A KEGG organism pathway
Organism: Escherichia coli W (Prokaryotes > Bacteria > Enterobacteria > Escherichia)
Derived from the reference map by orthology, which does not show that the pathway is active here.

Reaction sequence 1
Step 1: beta-D-Glucose 6-phosphate => D-Glucono-1,5-lactone 6-phosphate. beta-D-Glucose 6-phosphate + NADP+ <=> D-Glucono-1,5-lactone 6-phosphate + NADPH + H+ (R02736, EC 1.1.1.363, 1.1.1.49). Catalysed by glucose-6-phosphate 1-dehydrogenase: zwf (WFL_09940). Alternatively: beta-D-Glucose 6-phosphate + NAD+ <=> D-Glucono-1,5-lactone 6-phosphate + NADH + H+ (R10907, EC 1.1.1.363). Catalysed by glucose-6-phosphate 1-dehydrogenase: zwf.
Step 2: D-Glucono-1,5-lactone 6-phosphate => 6-Phospho-D-gluconate. D-Glucono-1,5-lactone 6-phosphate + H2O <=> 6-Phospho-D-gluconate (R02035, EC 3.1.1.31). Catalysed by 6-phosphogluconolactonase: pgl (WFL_03985).
Step 3: 6-Phospho-D-gluconate => D-Ribulose 5-phosphate. 6-Phospho-D-gluconate + NADP+ <=> D-Ribulose 5-phosphate + CO2 + NADPH + H+ (R01528, EC 1.1.1.44). Catalysed by 6-phosphogluconate dehydrogenase: gnd (WFL_10720). Alternatively: 6-Phospho-D-gluconate + NAD+ <=> D-Ribulose 5-phosphate + CO2 + NADH + H+ (R10221, EC 1.1.1.343). Catalysed by 6-phosphogluconate dehydrogenase: gnd.
Step 4: D-Ribulose 5-phosphate <=> D-Xylulose 5-phosphate (R01529, EC 5.1.3.1). Catalysed by ribulose-phosphate 3-epimerase: rpe (WFL_17785).
Step 5: From the product of step 3: D-Ribulose 5-phosphate <=> D-Ribose 5-phosphate. D-Ribose 5-phosphate <=> D-Ribulose 5-phosphate (R01056, EC 5.3.1.6). Catalysed by ribose 5-phosphate isomerase A: rpiA (WFL_15470); ribose 5-phosphate isomerase B: WFL_21650.
Step 6: D-Ribose 5-phosphate + D-Xylulose 5-phosphate <=> Sedoheptulose 7-phosphate + D-Glyceraldehyde 3-phosphate. Sedoheptulose 7-phosphate + D-Glyceraldehyde 3-phosphate <=> D-Ribose 5-phosphate + D-Xylulose 5-phosphate (R01641, EC 2.2.1.1). Catalysed by transketolase: tktB (WFL_13145), tktA (WFL_15595).
Step 7: Sedoheptulose 7-phosphate + D-Glyceraldehyde 3-phosphate <=> D-Erythrose 4-phosphate + D-Fructose 6-phosphate (R08575, EC 2.2.1.2). Catalysed by transaldolase: talB (WFL_00045), talA (WFL_13140).
Step 8: D-Erythrose 4-phosphate + D-Xylulose 5-phosphate <=> D-Fructose 6-phosphate + D-Glyceraldehyde 3-phosphate. D-Fructose 6-phosphate + D-Glyceraldehyde 3-phosphate <=> D-Erythrose 4-phosphate + D-Xylulose 5-phosphate (R01067, EC 2.2.1.1). Catalysed by transketolase: tktB, tktA.
Step 9: D-Fructose 6-phosphate <=> alpha-D-Glucose 6-phosphate. alpha-D-Glucose 6-phosphate <=> D-Fructose 6-phosphate (R13199, EC 5.3.1.9). Catalysed by glucose-6-phosphate isomerase: pgi (WFL_21330).
Step 10: alpha-D-Glucose 6-phosphate <=> beta-D-Glucose 6-phosphate (R02739, EC 5.3.1.9). Catalysed by glucose-6-phosphate isomerase: pgi.

Reaction sequence 2
Step 1: beta-D-Glucose 6-phosphate => D-Glucono-1,5-lactone 6-phosphate. Reaction R02736 (zwf), as in step 1 of reaction sequence 1.
Step 2: D-Glucono-1,5-lactone 6-phosphate => 6-Phospho-D-gluconate. Reaction R02035 (pgl), as in step 2 of reaction sequence 1.
Step 3: 6-Phospho-D-gluconate => 2-Dehydro-3-deoxy-6-phospho-D-gluconate. 6-Phospho-D-gluconate <=> 2-Dehydro-3-deoxy-6-phospho-D-gluconate + H2O (R02036, EC 4.2.1.12). Catalysed by phosphogluconate dehydratase: edd (WFL_09935).
Step 4: 2-Dehydro-3-deoxy-6-phospho-D-gluconate <=> D-Glyceraldehyde 3-phosphate + Pyruvate (R05605, EC 4.1.2.14). Catalysed by 2-dehydro-3-deoxyphosphogluconate aldolase / (4S)-4-hydroxy-2-oxoglutarate aldolase: eda (WFL_09930).

Reaction sequence 3 (genes listed for only part of it)
Step 1: D-Ribulose 5-phosphate + Formaldehyde <=> D-arabino-Hex-3-ulose 6-phosphate. Reaction R05338. No gene is listed for this step.
Step 2: D-arabino-Hex-3-ulose 6-phosphate <=> D-Fructose 6-phosphate. Reaction R05339. No gene is listed for this step.
Step 3: D-Fructose 6-phosphate => D-Fructose 1,6-bisphosphate. ATP + D-Fructose 6-phosphate <=> ADP + D-Fructose 1,6-bisphosphate (R00756, EC 2.7.1.11). Catalysed by 6-phosphofructokinase 1: pfkA (WFL_20810); 6-phosphofructokinase 2: pfkB (WFL_09270).
Step 4: D-Fructose 1,6-bisphosphate <=> D-Glyceraldehyde 3-phosphate. D-Fructose 1,6-bisphosphate <=> Glycerone phosphate + D-Glyceraldehyde 3-phosphate (R01068, EC 4.1.2.13). Catalysed by fructose-bisphosphate aldolase, class II: fbaA (WFL_15525); fructose-bisphosphate aldolase, class I: fbaB (WFL_11245).

Further reactions
* D-Ribose 5-phosphate <=> 5-Phospho-alpha-D-ribose 1-diphosphate. ATP + D-Ribose 5-phosphate <=> AMP + 5-Phospho-alpha-D-ribose 1-diphosphate (R01049, EC 2.7.6.1). Catalysed by ribose-phosphate pyrophosphokinase: prs (WFL_06335).
* 2-Dehydro-3-deoxy-D-gluconate => 2-Dehydro-3-deoxy-6-phospho-D-gluconate. ATP + 2-Dehydro-3-deoxy-D-gluconate <=> ADP + 2-Dehydro-3-deoxy-6-phospho-D-gluconate (R01541, EC 2.7.1.45). Catalysed by 2-dehydro-3-deoxygluconokinase: kdgK (WFL_18505).
* D-Fructose 1,6-bisphosphate => D-Fructose 6-phosphate. D-Fructose 1,6-bisphosphate + H2O <=> D-Fructose 6-phosphate + Orthophosphate (R00762, EC 3.1.3.11). Catalysed by fructose-1,6-bisphosphatase II: yggF (WFL_15575), glpX (WFL_20855); fructose-1,6-bisphosphatase I: fbp (WFL_22355).
* alpha-D-Glucose 6-phosphate <=> beta-D-Fructose 6-phosphate (R02740, EC 5.3.1.9). Catalysed by glucose-6-phosphate isomerase: pgi.
* D-Gluconic acid => 6-Phospho-D-gluconate. ATP + D-Gluconic acid <=> ADP + 6-Phospho-D-gluconate (R01737, EC 2.7.1.12). Catalysed by gluconokinase: gntK (WFL_18060), idnK (WFL_22540).
* D-Gluconic acid <=> 2-Keto-D-gluconic acid. D-Gluconic acid + NADP+ <=> 2-Keto-D-gluconic acid + NADPH + H+ (R01739, EC 1.1.1.215). Catalysed by glyoxylate/hydroxypyruvate/2-ketogluconate reductase: ghrB (WFL_18680).
* alpha-D-Ribose 1-phosphate <=> D-Ribose 5-phosphate (R01057, EC 5.4.2.2, 5.4.2.7). Catalysed by phosphoglucomutase: pgm (WFL_03640); phosphopentomutase: yhfW (WFL_17755), deoB (WFL_23110).
* 2-Deoxy-D-ribose 1-phosphate <=> 2-Deoxy-D-ribose 5-phosphate (R02749, EC 5.4.2.7). Catalysed by phosphopentomutase: yhfW, deoB.
* 2-Deoxy-D-ribose 5-phosphate <=> D-Glyceraldehyde 3-phosphate. 2-Deoxy-D-ribose 5-phosphate <=> D-Glyceraldehyde 3-phosphate + Acetaldehyde (R01066, EC 4.1.2.4). Catalysed by deoxyribose-phosphate aldolase: deoC (WFL_23100).
* D-Glucose => D-Glucono-1,5-lactone. D-Glucose + Ubiquinone <=> D-Glucono-1,5-lactone + Ubiquinol (R06620, EC 1.1.5.2). Catalysed by quinoprotein glucose dehydrogenase: gcd (WFL_00595).
* D-Ribose 1,5-bisphosphate => 5-Phospho-alpha-D-ribose 1-diphosphate. D-Ribose 1,5-bisphosphate + ATP <=> 5-Phospho-alpha-D-ribose 1-diphosphate + ADP (R06836, EC 2.7.4.23). Catalysed by ribose 1,5-bisphosphokinase: phnN (WFL_21670).

Compounds on the reference map, across all species
Pyruvate; D-Glucose; D-Fructose 6-phosphate; D-Ribose 5-phosphate; D-Glyceraldehyde 3-phosphate; 5-Phospho-alpha-D-ribose 1-diphosphate; D-Ribose; 3-Phospho-D-glycerate; D-Glucono-1,5-lactone; D-Ribulose 5-phosphate; 2-Dehydro-3-deoxy-D-gluconate; beta-D-Glucose; D-Xylulose 5-phosphate; D-Gluconic acid; D-Glycerate; D-Erythrose 4-phosphate; 6-Phospho-D-gluconate; D-Fructose 1,6-bisphosphate; D-Glyceraldehyde; alpha-D-Ribose 1-phosphate; 2-Phospho-D-glycerate; alpha-D-Glucose 6-phosphate; 2-Deoxy-D-ribose 1-phosphate; 2-Deoxy-D-ribose 5-phosphate; D-Ribose 1,5-bisphosphate; beta-D-Glucose 6-phosphate; D-Ribulose 1,5-bisphosphate; 6-Phospho-2-dehydro-D-gluconate; D-Glucono-1,5-lactone 6-phosphate; Deoxyribose; Sedoheptulose; 2-Amino-2-deoxy-D-gluconate; 2-Dehydro-3-deoxy-6-phospho-D-gluconate; Sedoheptulose 7-phosphate; D-arabino-Hex-3-ulose 6-phosphate; 2-Keto-D-gluconic acid; D-Glucosaminate-6-phosphate

This pathway is Pentose phosphate pathway - Escherichia coli W.
KEGG pathway ell00030
Class: Metabolism > Carbohydrate metabolism

The pentose phosphate pathway is a process of glucose turnover that produces NADPH as reducing equivalents and pentoses as essential parts of nucleotides. There are two different phases in the pathway. One is irreversible oxidative phase in which glucose-6P is converted to ribulose-5P by oxidative decarboxylation, and NADPH is generated. The other is reversible non-oxidative phase in which phosphorylated sugars are interconverted to generate xylulose-5P, ribulose-5P, and ribose-5P. Phosphoribosyl pyrophosphate (PRPP) formed from ribose-5P is an activated compound used in the biosynthesis of histidine and purine/pyrimidine nucleotides. This pathway map also shows the Entner-Doudoroff pathway where 6-P-gluconate is dehydrated and then cleaved into pyruvate and glyceraldehyde-3P.

Modules complete in this genome
* Glucuronate degradation, glucuronate => pyruvate + glyceraldehyde-3P (M00061)
* Pentose phosphate pathway (Pentose phosphate cycle) (M00004)
* PRPP biosynthesis, ribose-5P => PRPP (M00005)
* Pentose phosphate pathway, oxidative phase, glucose-6P => ribulose-5P (M00006)
* Pentose phosphate pathway, non-oxidative phase, fructose-6P => ribose-5P (M00007)
* Entner-Doudoroff pathway, glucose-6P => glyceraldehyde-3P + pyruvate (M00008)
* Galacturonate degradation, bacteria, galacturonate => pyruvate + glyceraldehyde-3P (M00631)

Related pathways
* Glycolysis / Gluconeogenesis; Pentose and glucuronate interconversions; Galactose metabolism; Purine metabolism; Pyrimidine metabolism; Histidine metabolism; Glyoxylate and dicarboxylate metabolism; Vitamin B6 metabolism
